One subsystem of SRR9220051.asm1 (Gibbons-Lab/2021_microbiome_course_data), a genome-scale metabolic model of an organism or community that the file does not name: 8 reactions and 3 genes.
The model file names no subsystems; reactions are grouped by the subsystem or pathway that their identifiers have in BiGG, VMH, KEGG or MetaCyc, so a group may be only a fragment of its pathway.

1. FMN dependent monooxygenase  ethanesulfonate
   Ethanesulfonate + Flavin mononucleotide reduced C17H21N4O9P + O2 → Acetaldehyde + FMN C17H19N4O9P + H2O + H+ + Sulfite  (cytosol)
   Genes: k141_18_27

2. Sulfite reductase  NADPH2, EC 1.8.1.2
   3 H2O + Hydrogen sulfide + 3 NADP+ ⇌ 5 H+ + 3 NADPH + Sulfite  (cytosol)
   Genes: k141_72_110 or k141_72_111

3. FMN dependent monooxygenase  butanesulfonate
   Butanesulfonate + Flavin mononucleotide reduced C17H21N4O9P + O2 → Butanal + FMN C17H19N4O9P + H2O + H+ + Sulfite  (cytosol)
   Genes: k141_18_27

4. FMN dependent monooxygenase  hexanesulfonate
   Flavin mononucleotide reduced C17H21N4O9P + Hexanesulfonate + O2 → FMN C17H19N4O9P + H2O + H+ + Hexanal + Sulfite  (cytosol)
   Genes: k141_18_27

5. FMN dependent monooxygenase  taurine
   Flavin mononucleotide reduced C17H21N4O9P + O2 + Taurine → Aminoacetaldehyde C2H5NO + FMN C17H19N4O9P + H2O + H+ + Sulfite  (cytosol)
   Genes: k141_18_27

6. FMN dependent monooxygenase  sulfoacetate
   Flavin mononucleotide reduced C17H21N4O9P + O2 + Sulfoacetate → FMN C17H19N4O9P + Glyoxylate + H2O + H+ + Sulfite  (cytosol)
   Genes: k141_18_27

7. FMN dependent monooxygenase  isethionate
   Flavin mononucleotide reduced C17H21N4O9P + Isethionate + O2 → FMN C17H19N4O9P + Glycolaldehyde + H2O + H+ + Sulfite  (cytosol)
   Genes: k141_18_27

8. FmnRD dependent monooxygenase  methanesulfonate
   Flavin mononucleotide reduced C17H21N4O9P + Methanesulfonate + O2 → Formaldehyde + FMN C17H19N4O9P + H2O + H+ + Sulfite  (cytosol)
   Genes: k141_18_27

Genes: k141_18_27, k141_72_110, k141_72_111

Subsystem: Phosphate and sulfur